One subsystem of reconB (resendislab/Modeling_Heterogeneity_Cancer_Metabolism_MICOM), a genome-scale metabolic model of Homo sapiens: 58 reactions and 11 genes.

1. 5-glutamyl-10FTHF transport, mitochondrial
   10-formyltetrahydrofolate-[Glu](5) [mitochondrion] → 10-formyltetrahydrofolate-[Glu](5) [cytoplasm]
   Evidence: PMID 11375437
   Note: mechanism is unknown IT

2. 10-Formyltetrahydrofolate mitochondrial transport via diffusion
   10-formyltetrahydrofolate(2-) [cytoplasm] ⇌ 10-formyltetrahydrofolate(2-) [mitochondrion]
   Evidence: PMID 11375437

3. 4-methyl-2-oxopentanoate mitochondrial transport  via proton symport
   proton [cytoplasm] + 4-methyl-2-oxopentanoate [cytoplasm] → proton [mitochondrion] + 4-methyl-2-oxopentanoate [mitochondrion]
   Evidence: PMID 8428987

4. 5-glutamyl-THF transport,m mitochondrial
   pentaglutamyl folate (THF) [mitochondrion] → pentaglutamyl folate (THF) [cytoplasm]
   Evidence: PMID 11375437
   Note: unknown mechanism. IT

5. Acetoacetate mitochondrial transport via H+ symport
   proton [cytoplasm] + acetoacetate [cytoplasm] → proton [mitochondrion] + acetoacetate [mitochondrion]
   Genes: SLC16A1
   Evidence: PMID 28726, 627555
   Note: IT, TDV changed name from "tm2" to "t2m" - NCD

6. Active transport, EC 1.3.1.27
   pyruvate [mitochondrion] + acetoacetate [cytoplasm] ⇌ pyruvate [cytoplasm] + acetoacetate [mitochondrion]

7. pyruvate mitochondrial transport via proton symport
   proton [cytoplasm] + pyruvate [cytoplasm] → proton [mitochondrion] + pyruvate [mitochondrion]
   Genes: SLC16A1
   Evidence: PMID 14598172, 6987111
   Note: IF changed name from "tm" to "t2m" - NCD

8. acetate mitochondrial transport via proton symport
   proton [cytoplasm] + acetate [cytoplasm] ⇌ proton [mitochondrion] + acetate [mitochondrion]
   Evidence: PMID 10198029, 15755952

9. choline transport via diffusion (cytosol to mitochondria)
   choline [cytoplasm] ⇌ choline [mitochondrion]
   Evidence: PMID 10984

10. CO2 transport (diffusion), mitochondrial
   carbon dioxide [cytoplasm] ⇌ carbon dioxide [mitochondrion]
   Evidence: PMID 3081508

11. CoA transporter
   coenzyme A(4-) [cytoplasm] ⇌ coenzyme A(4-) [mitochondrion]
   Genes: SLC25A16
   Evidence: PMID 14598172
   Note: TV May not a "real" transporter, use in heart mitochondria model only

12. dihydrofolate reversible mitochondrial transport
   dihydrofolate(2-) [cytoplasm] ⇌ dihydrofolate(2-) [mitochondrion]
   Evidence: PMID 11375437

13. dUTP transport via dTDP antiport
   dTDP(3-) [mitochondrion] + dUTP [cytoplasm] → dTDP(3-) [cytoplasm] + dUTP [mitochondrion]
   Genes: SLC25A19
   Evidence: PMID 11226231

14. dUTP transport via dADP antiport
   dADP(3-) [mitochondrion] + dUTP [cytoplasm] → dADP(3-) [cytoplasm] + dUTP [mitochondrion]
   Genes: SLC25A19
   Evidence: PMID 11226231

15. fumarate transport, mitochondrial
   hydrogenphosphate [mitochondrion] + fumarate(2-) [cytoplasm] ⇌ hydrogenphosphate [cytoplasm] + fumarate(2-) [mitochondrion]
   Genes: SLC25A10
   Evidence: PMID 14598172, 3587497

16. Mitochondrial Carrier (MC) TCDB:2.A.29.2.2
   fumarate(2-) [cytoplasm] + succinate(2-) [mitochondrion] ⇌ succinate(2-) [cytoplasm] + fumarate(2-) [mitochondrion]
   Evidence: PMID 10585886, 14598172, 17173541, 18406340, 4424886, 4441366, 5099217, 8329439

17. Mitochondrial Carrier (MC) TCDB:2.A.29.2.2
   fumarate(2-) [cytoplasm] + (S)-malate(2-) [mitochondrion] ⇌ (S)-malate(2-) [cytoplasm] + fumarate(2-) [mitochondrion]
   Evidence: PMID 10585886, 14598172, 17173541, 18406340, 4424886, 4441366, 5099217, 8329439

18. malate transport, mitochondrial
   hydrogenphosphate [mitochondrion] + (S)-malate(2-) [cytoplasm] ⇌ hydrogenphosphate [cytoplasm] + (S)-malate(2-) [mitochondrion]
   Genes: SLC25A10
   Evidence: PMID 14598172

19. succinate transport, mitochondrial
   hydrogenphosphate [mitochondrion] + succinate(2-) [cytoplasm] ⇌ hydrogenphosphate [cytoplasm] + succinate(2-) [mitochondrion]
   Genes: SLC25A10
   Evidence: PMID 14598172

20. Mitochondrial Carrier (MC) TCDB:2.A.29.2.2
   2-oxoglutarate(2-) [cytoplasm] + succinate(2-) [mitochondrion] ⇌ 2-oxoglutarate(2-) [mitochondrion] + succinate(2-) [cytoplasm]
   Evidence: PMID 10585886, 14598172, 17173541, 18406340, 4424886, 4441366, 5099217, 8329439

21. Glycine betaine transport via diffusion (mitochondria to cytosol)
   glycine betaine [mitochondrion] ⇌ glycine betaine [cytoplasm]
   Evidence: PMID 8443213

22. H2O transport, mitochondrial
   water [cytoplasm] ⇌ water [mitochondrion]
   Genes: AQP8
   Evidence: PMID 15749715

23. Hydroxymethylglutaryl-CoA reversible mitochondrial transport
   (3S)-3-hydroxy-3-methylglutaryl-CoA [cytoplasm] ⇌ (3S)-3-hydroxy-3-methylglutaryl-CoA [mitochondrion]
   Evidence: PMID 14713247

24. leucine mitochondrial transport
   L-leucine [cytoplasm] ⇌ L-leucine [mitochondrion]
   Evidence: PMID 11004451

25. O2 transport (diffusion)
   dioxygen [cytoplasm] ⇌ dioxygen [mitochondrion]
   Evidence: PMID 2551143

26. phosphatidylethanolamine scramblase
   phosphatidylethanolamine [cytoplasm] ⇌ phosphatidylethanolamine [mitochondrion]

27. phosphate transporter, mitochondrial
   proton [cytoplasm] + hydrogenphosphate [cytoplasm] → proton [mitochondrion] + hydrogenphosphate [mitochondrion]
   Genes: SLC25A3
   Evidence: PMID 14598172

28. L-proline transport, mitochondrial
   L-proline [cytoplasm] ⇌ L-proline [mitochondrion]

29. Facilitated diffusion
   L-glutamate(1-) [mitochondrion] + L-proline [cytoplasm] ⇌ L-glutamate(1-) [cytoplasm] + L-proline [mitochondrion]
   Evidence: PMID 11004451, 8898903

30. 5,6,7,8-Tetrahydrofolate transport, diffusion, mitochondrial
   (6S)-5,6,7,8-tetrahydrofolate(2-) [cytoplasm] ⇌ (6S)-5,6,7,8-tetrahydrofolate(2-) [mitochondrion]
   Evidence: PMID 11375437

31. Mitochondrial Carrier (MC) TCDB:2.A.29.21.1
   GTP(4-) [cytoplasm] + GDP(3-) [mitochondrion] ⇌ GDP(3-) [cytoplasm] + GTP(4-) [mitochondrion]
   Genes: SLC25A6
   Evidence: PMID 11078702

32. Free diffusion
   ammonium [cytoplasm] ⇌ ammonium [mitochondrion]
   Evidence: PMID 3888072

33. Postulated transport reaction
   thymine [cytoplasm] → thymine [mitochondrion]
   Evidence: PMID 12006583, 1260500, 12838422, 14747464, 16595656, 168203, 17187757, 17279066, 3728675, 6778226, 7419607, 7479738, 8438778

34. Free diffusion
   Acetone [mitochondrion] ⇌ Acetone [extracellular space]
   Evidence: PMID 4358819

35. Free diffusion
   hydrogencarbonate [cytoplasm] ⇌ hydrogencarbonate [mitochondrion]
   Evidence: PMID 911815

36. Facilitated diffusion
   dGMP(2-) [mitochondrion] → dGMP(2-) [cytoplasm]
   Evidence: PMID 14770309, 14770310

37. Facilitated diffusion
   folic acid [cytoplasm] → folic acid [mitochondrion]
   Evidence: PMID 14739191, 14977409, 14998787, 16109384, 16171773, 16750224

38. Facilitated diffusion
   5,6-dihydrothymine [mitochondrion] → 5,6-dihydrothymine [cytoplasm]
   Evidence: PMID 1260500

39. Facilitated diffusion
   (R)-carnitine [cytoplasm] + O-malonylcarnitine [mitochondrion] ⇌ (R)-carnitine [mitochondrion] + O-malonylcarnitine [cytoplasm]
   Evidence: PMID 14598172, 1735445, 18406340, 1988962, 2351134, 2355017, 6361812, 7892212, 8132483

40. Facilitated diffusion
   dTMP(2-) [cytoplasm] ⇌ dTMP(2-) [mitochondrion]
   Evidence: PMID 17124168

41. Postulated transport reaction, EC 6.2.1.3
   propionyl-CoA(4-) [cytoplasm] ⇌ propionyl-CoA(4-) [mitochondrion]
   Evidence: PMID 8584017

42. transport of dATP into mitochondria
   dATP(4-) [cytoplasm] → dATP(4-) [mitochondrion]
   Evidence: PMID 16816105

43. transport of dCTP into mitochondria
   dCTP [cytoplasm] → dCTP [mitochondrion]
   Evidence: PMID 16816105

44. transport of dGTP into mitochondria
   dGTP [cytoplasm] → dGTP [mitochondrion]
   Evidence: PMID 16816105

45. transport of DHAP into cytosol
   glycerone phosphate(2-) [mitochondrion] → glycerone phosphate(2-) [cytoplasm]

46. transport of dTTP into mitochondria
   dTTP(4-) [cytoplasm] → dTTP(4-) [mitochondrion]
   Evidence: PMID 16816105

47. glycerol-3-phopshate transport, cytoplasm
   sn-glycerol 3-phosphate(2-) [mitochondrion] ⇌ sn-glycerol 3-phosphate(2-) [cytoplasm]
   Note: added during gap filling. No evidence found for such a reaction.

48. diphopshate transporter, mitochondrial
   diphosphate(3-) [cytoplasm] ⇌ diphosphate(3-) [mitochondrion]
   Note: added during gap-filling.

49. ADP/ATP transporter, mitochondrial, EC 2.7.4.6
   ADP(3-) [cytoplasm] + ATP(4-) [mitochondrion] → ATP(4-) [cytoplasm] + ADP(3-) [mitochondrion]
   Genes: SLC25A4 or SLC25A5 or SLC25A6
   Evidence: PMID 14598172

50. phosphatidylserine flippase
   water [cytoplasm] + ATP(4-) [cytoplasm] + phosphatidyl-L-serine(1-) [cytoplasm] → ADP(3-) [cytoplasm] + proton [cytoplasm] + hydrogenphosphate [cytoplasm] + phosphatidyl-L-serine(1-) [mitochondrion]
   Genes: ATP8A1 or ATP10A
   Evidence: PMID 10856717, 10198212, 11353404
   Note: See PMID: 10856717 - flippase activity no detailed data on which compartment ATP hydrolysis occurs, so for the time being assumed to be cytosolic NJ

51. dCDP transport via dTDP antiport
   dCDP(3-) [cytoplasm] + dTDP(3-) [mitochondrion] → dCDP(3-) [mitochondrion] + dTDP(3-) [cytoplasm]
   Evidence: PMID 11226231

52. dUTP transport via dCDP antiport
   dCDP(3-) [mitochondrion] + dUTP [cytoplasm] → dCDP(3-) [cytoplasm] + dUTP [mitochondrion]
   Genes: SLC25A19
   Evidence: PMID 11226231

53. dCDP transport via dADP antiport
   dCDP(3-) [cytoplasm] + dADP(3-) [mitochondrion] → dADP(3-) [cytoplasm] + dCDP(3-) [mitochondrion]
   Evidence: PMID 11226231

54. dGDP transport via dTDP antiport
   dGDP(2-) [cytoplasm] + dTDP(3-) [mitochondrion] → dGDP(2-) [mitochondrion] + dTDP(3-) [cytoplasm]
   Evidence: PMID 11226231

55. dUTP transport via dGDP antiport
   dGDP(2-) [mitochondrion] + dUTP [cytoplasm] → dGDP(2-) [cytoplasm] + dUTP [mitochondrion]
   Genes: SLC25A19
   Evidence: PMID 11226231

56. dGDP transport via dADP antiport
   dGDP(2-) [cytoplasm] + dADP(3-) [mitochondrion] → dADP(3-) [cytoplasm] + dGDP(2-) [mitochondrion]
   Evidence: PMID 11226231

57. Transport reaction
   proton [cytoplasm] + L-phenylalanine [cytoplasm] → proton [mitochondrion] + L-phenylalanine [mitochondrion]
   Evidence: PMID 17603022, 6240978, 7876265

58. Transport reaction
   proton [cytoplasm] + L-phenylalanine [mitochondrion] → proton [mitochondrion] + L-phenylalanine [cytoplasm]
   Evidence: PMID 17603022, 6240978, 7876265

Genes: SLC16A1, SLC25A4, SLC25A5, SLC25A6, SLC25A16, SLC25A19, SLC25A10, AQP8, SLC25A3, ATP8A1, ATP10A

Subsystem: Transport, mitochondrial